A KEGG organism pathway
Organism: Exiguobacterium sp. AT1b (Prokaryotes > Bacteria > Bacilli > Exiguobacterium) (part 1 of 2)
Derived from the reference map by orthology, which does not show that the pathway is active here.

Reaction sequence 1:
1) 5-Phospho-alpha-D-ribose 1-diphosphate <=> 1-(5-Phospho-D-ribosyl)-ATP. 1-(5-Phospho-D-ribosyl)-ATP + Diphosphate <=> ATP + 5-Phospho-alpha-D-ribose 1-diphosphate (R01071, EC 2.4.2.17). Catalysed by ATP phosphoribosyltransferase: EAT1b_0082; ATP phosphoribosyltransferase regulatory subunit: EAT1b_0081.
2) 1-(5-Phospho-D-ribosyl)-ATP <=> Phosphoribosyl-AMP. 1-(5-Phospho-D-ribosyl)-ATP + H2O <=> Phosphoribosyl-AMP + Diphosphate (R04035, EC 3.6.1.31). Catalysed by phosphoribosyl-ATP pyrophosphohydrolase: EAT1b_0090; phosphoribosyl-AMP cyclohydrolase / phosphoribosyl-ATP pyrophosphohydrolase: EAT1b_0089.
3) Phosphoribosyl-AMP <=> 5-(5-Phospho-D-ribosylaminoformimino)-1-(5-phosphoribosyl)-imidazole-4-carboxamide. Phosphoribosyl-AMP + H2O <=> 5-(5-Phospho-D-ribosylaminoformimino)-1-(5-phosphoribosyl)-imidazole-4-carboxamide (R04037, EC 3.5.4.19). Catalysed by phosphoribosyl-AMP cyclohydrolase / phosphoribosyl-ATP pyrophosphohydrolase: EAT1b_0089.
4) 5-(5-Phospho-D-ribosylaminoformimino)-1-(5-phosphoribosyl)-imidazole-4-carboxamide <=> N-(5'-Phospho-D-1'-ribulosylformimino)-5-amino-1-(5''-phospho-D-ribosyl)-4-imidazolecarboxamide (R04640, EC 5.3.1.16). Catalysed by phosphoribosylformimino-5-aminoimidazole carboxamide ribotide isomerase: EAT1b_0087.
5) N-(5'-Phospho-D-1'-ribulosylformimino)-5-amino-1-(5''-phospho-D-ribosyl)-4-imidazolecarboxamide <=> D-erythro-1-(Imidazol-4-yl)glycerol 3-phosphate. N-(5'-Phospho-D-1'-ribulosylformimino)-5-amino-1-(5''-phospho-D-ribosyl)-4-imidazolecarboxamide + L-Glutamine <=> D-erythro-1-(Imidazol-4-yl)glycerol 3-phosphate + 1-(5'-Phosphoribosyl)-5-amino-4-imidazolecarboxamide + L-Glutamate (R04558, EC 4.3.2.10). Catalysed by imidazole glycerol-phosphate synthase subunit HisF: EAT1b_0088; imidazole glycerol-phosphate synthase subunit HisH: EAT1b_0086.
6) D-erythro-1-(Imidazol-4-yl)glycerol 3-phosphate <=> 3-(Imidazol-4-yl)-2-oxopropyl phosphate. D-erythro-1-(Imidazol-4-yl)glycerol 3-phosphate <=> 3-(Imidazol-4-yl)-2-oxopropyl phosphate + H2O (R03457, EC 4.2.1.19). Catalysed by imidazoleglycerol-phosphate dehydratase: EAT1b_0085.
7) 3-(Imidazol-4-yl)-2-oxopropyl phosphate <=> L-Histidinol phosphate. L-Histidinol phosphate + 2-Oxoglutarate <=> 3-(Imidazol-4-yl)-2-oxopropyl phosphate + L-Glutamate (R03243, EC 2.6.1.9). Catalysed by histidinol-phosphate aminotransferase: EAT1b_0084, EAT1b_0093.
8) L-Histidinol phosphate <=> L-Histidinol. L-Histidinol phosphate + H2O <=> L-Histidinol + Orthophosphate (R03013, EC 3.1.3.15). Catalysed by histidinol-phosphatase (PHP family): EAT1b_0080.
9) L-Histidinol <=> L-Histidinal. L-Histidinol + NAD+ <=> L-Histidinal + NADH + H+ (R03012, EC 1.1.1.23). Catalysed by histidinol dehydrogenase: EAT1b_0083.
10) L-Histidinal <=> L-Histidine. L-Histidinal + H2O + NAD+ <=> L-Histidine + NADH + H+ (R01163, EC 1.1.1.23). Catalysed by histidinol dehydrogenase: EAT1b_0083.

Reaction sequence 2:
1) GTP <=> 2,5-Diamino-6-(5-phospho-D-ribosylamino)pyrimidin-4(3H)-one. GTP + 4 H2O <=> Formate + 2,5-Diamino-6-(5-phospho-D-ribosylamino)pyrimidin-4(3H)-one + 2 Orthophosphate (R00425, EC 3.5.4.25). Catalysed by 3,4-dihydroxy 2-butanone 4-phosphate synthase / GTP cyclohydrolase II: EAT1b_1002.
2) 2,5-Diamino-6-(5-phospho-D-ribosylamino)pyrimidin-4(3H)-one <=> 5-Amino-6-(5'-phosphoribosylamino)uracil. 2,5-Diamino-6-(5-phospho-D-ribosylamino)pyrimidin-4(3H)-one + H2O <=> 5-Amino-6-(5'-phosphoribosylamino)uracil + Ammonia (R03459, EC 3.5.4.26). Catalysed by diaminohydroxyphosphoribosylaminopyrimidine deaminase / 5-amino-6-(5-phosphoribosylamino)uracil reductase: EAT1b_1004.
3) 5-Amino-6-(5'-phosphoribosylamino)uracil <=> 5-Amino-6-(5'-phospho-D-ribitylamino)uracil. 5-Amino-6-(5'-phospho-D-ribitylamino)uracil + NADP+ <=> 5-Amino-6-(5'-phosphoribosylamino)uracil + NADPH + H+ (R03458, EC 1.1.1.193). Catalysed by diaminohydroxyphosphoribosylaminopyrimidine deaminase / 5-amino-6-(5-phosphoribosylamino)uracil reductase: EAT1b_1004.
4) 5-Amino-6-(5'-phospho-D-ribitylamino)uracil <=> 5-Amino-6-(1-D-ribitylamino)uracil. 5-Amino-6-(5'-phospho-D-ribitylamino)uracil + H2O <=> 5-Amino-6-(1-D-ribitylamino)uracil + Orthophosphate (R07280, EC 3.1.3.104). Catalysed by 5-amino-6-(5-phospho-D-ribitylamino)uracil phosphatase: EAT1b_2511.
5) New starting compound: D-Ribulose 5-phosphate <=> L-3,4-Dihydroxybutan-2-one 4-phosphate. D-Ribulose 5-phosphate <=> L-3,4-Dihydroxybutan-2-one 4-phosphate + Formate (R07281, EC 4.1.99.12). Catalysed by 3,4-dihydroxy 2-butanone 4-phosphate synthase / GTP cyclohydrolase II: EAT1b_1002.
6) 5-Amino-6-(1-D-ribitylamino)uracil + L-3,4-Dihydroxybutan-2-one 4-phosphate <=> 6,7-Dimethyl-8-(D-ribityl)lumazine. 5-Amino-6-(1-D-ribitylamino)uracil + L-3,4-Dihydroxybutan-2-one 4-phosphate <=> 6,7-Dimethyl-8-(D-ribityl)lumazine + 2 H2O + Orthophosphate (R04457, EC 2.5.1.78). Catalysed by 6,7-dimethyl-8-ribityllumazine synthase: EAT1b_1001.
7) 6,7-Dimethyl-8-(D-ribityl)lumazine <=> Riboflavin. 2 6,7-Dimethyl-8-(D-ribityl)lumazine <=> Riboflavin + 5-Amino-6-(1-D-ribitylamino)uracil (R00066, EC 2.5.1.9). Catalysed by riboflavin synthase: EAT1b_1003.
8) Riboflavin <=> FMN. ATP + Riboflavin <=> ADP + FMN (R00549, EC 2.7.1.26). Catalysed by riboflavin kinase / FMN adenylyltransferase: EAT1b_2959.
9) FMN <=> FAD. ATP + FMN <=> Diphosphate + FAD (R00161, EC 2.7.7.2). Catalysed by riboflavin kinase / FMN adenylyltransferase: EAT1b_2959.

Reaction sequence 3:
1) Phosphoenolpyruvate + D-Erythrose 4-phosphate <=> 2-Dehydro-3-deoxy-D-arabino-heptonate 7-phosphate. Phosphoenolpyruvate + D-Erythrose 4-phosphate + H2O <=> 2-Dehydro-3-deoxy-D-arabino-heptonate 7-phosphate + Orthophosphate (R01826, EC 2.5.1.54). Catalysed by 3-deoxy-7-phosphoheptulonate synthase / chorismate mutase: EAT1b_0700.
2) 2-Dehydro-3-deoxy-D-arabino-heptonate 7-phosphate <=> 3-Dehydroquinate. 2-Dehydro-3-deoxy-D-arabino-heptonate 7-phosphate <=> 3-Dehydroquinate + Orthophosphate (R03083, EC 4.2.3.4). Catalysed by 3-dehydroquinate synthase: EAT1b_2999.
3) 3-Dehydroquinate <=> 3-Dehydroshikimate. 3-Dehydroquinate <=> 3-Dehydroshikimate + H2O (R03084, EC 4.2.1.10). Catalysed by 3-dehydroquinate dehydratase II: EAT1b_0528.
4) 3-Dehydroshikimate <=> Shikimate. Shikimate + NADP+ <=> 3-Dehydroshikimate + NADPH + H+ (R02413, EC 1.1.1.25). Catalysed by shikimate dehydrogenase: EAT1b_2517.
5) Shikimate <=> Shikimate 3-phosphate. ATP + Shikimate <=> ADP + Shikimate 3-phosphate (R02412, EC 2.7.1.71). Catalysed by shikimate kinase: EAT1b_0538.
6) Shikimate 3-phosphate <=> 5-O-(1-Carboxyvinyl)-3-phosphoshikimate. Phosphoenolpyruvate + Shikimate 3-phosphate <=> Orthophosphate + 5-O-(1-Carboxyvinyl)-3-phosphoshikimate (R03460, EC 2.5.1.19). Catalysed by 3-phosphoshikimate 1-carboxyvinyltransferase: EAT1b_3000.
7) 5-O-(1-Carboxyvinyl)-3-phosphoshikimate <=> Chorismate. 5-O-(1-Carboxyvinyl)-3-phosphoshikimate <=> Chorismate + Orthophosphate (R01714, EC 4.2.3.5). Catalysed by chorismate synthase: EAT1b_2998.

Reaction sequence 4:
1) Chorismate <=> Anthranilate. Chorismate + Ammonia <=> Anthranilate + Pyruvate + H2O (R00985, EC 4.1.3.27). Catalysed by anthranilate synthase component I: EAT1b_1116; anthranilate synthase component II: EAT1b_1117. Alternatively: Chorismate + L-Glutamine <=> Anthranilate + Pyruvate + L-Glutamate (R00986, EC 4.1.3.27). Catalysed by anthranilate synthase component I: EAT1b_1116; anthranilate synthase component II: EAT1b_1117.
2) Anthranilate <=> N-(5-Phospho-D-ribosyl)anthranilate. N-(5-Phospho-D-ribosyl)anthranilate + Diphosphate <=> Anthranilate + 5-Phospho-alpha-D-ribose 1-diphosphate (R01073, EC 2.4.2.18). Catalysed by anthranilate phosphoribosyltransferase: EAT1b_1453.
3) N-(5-Phospho-D-ribosyl)anthranilate <=> 1-(2-Carboxyphenylamino)-1-deoxy-D-ribulose 5-phosphate (R03509, EC 5.3.1.24). Catalysed by phosphoribosylanthranilate isomerase: EAT1b_1451.
4) 1-(2-Carboxyphenylamino)-1-deoxy-D-ribulose 5-phosphate <=> Indoleglycerol phosphate. 1-(2-Carboxyphenylamino)-1-deoxy-D-ribulose 5-phosphate <=> Indoleglycerol phosphate + CO2 + H2O (R03508, EC 4.1.1.48). Catalysed by indole-3-glycerol phosphate synthase: EAT1b_1452.
5) Indoleglycerol phosphate <=> L-Tryptophan. L-Serine + Indoleglycerol phosphate <=> L-Tryptophan + D-Glyceraldehyde 3-phosphate + H2O (R02722, EC 4.2.1.20). Catalysed by tryptophan synthase alpha chain: EAT1b_1449; tryptophan synthase beta chain: EAT1b_1450.

Reaction sequence 5:
1) Acetyl-CoA + Oxaloacetate <=> Citrate. Citrate + CoA <=> Acetyl-CoA + H2O + Oxaloacetate (R00351, EC 2.3.3.1). Catalysed by citrate synthase: EAT1b_0667.
2) Citrate <=> cis-Aconitate. Citrate <=> cis-Aconitate + H2O (R01325, EC 4.2.1.3). Catalysed by aconitate hydratase: EAT1b_0393.
3) cis-Aconitate <=> Isocitrate. Isocitrate <=> cis-Aconitate + H2O (R01900, EC 4.2.1.3). Catalysed by aconitate hydratase: EAT1b_0393.
4) Isocitrate <=> Glyoxylate. Isocitrate <=> Succinate + Glyoxylate (R00479, EC 4.1.3.1). Catalysed by isocitrate/methylisocitrate lyase: EAT1b_1896.
5) Acetyl-CoA + Glyoxylate <=> (S)-Malate. (S)-Malate + CoA <=> Acetyl-CoA + H2O + Glyoxylate (R00472, EC 2.3.3.9). Catalysed by malate synthase: EAT1b_1894.
6) (S)-Malate <=> Oxaloacetate. (S)-Malate + NAD+ <=> Oxaloacetate + NADH + H+ (R00342, EC 1.1.1.37). Catalysed by malate dehydrogenase: EAT1b_0665.

Reaction sequence 6:
1) L-Valine <=> 3-Methyl-2-oxobutanoic acid. L-Valine + 2-Oxoglutarate <=> 3-Methyl-2-oxobutanoic acid + L-Glutamate (R01214, EC 2.6.1.42). Catalysed by branched-chain amino acid aminotransferase: EAT1b_2265.
2) 3-Methyl-2-oxobutanoic acid <=> 2-Dehydropantoate. 5,10-Methylenetetrahydrofolate + 3-Methyl-2-oxobutanoic acid + H2O <=> Tetrahydrofolate + 2-Dehydropantoate (R01226, EC 2.1.2.11). Catalysed by 3-methyl-2-oxobutanoate hydroxymethyltransferase: EAT1b_3015.
3) 2-Dehydropantoate <=> (R)-Pantoate. (R)-Pantoate + NADP+ <=> 2-Dehydropantoate + NADPH + H+ (R02472, EC 1.1.1.169). Catalysed by 2-dehydropantoate 2-reductase: EAT1b_2828.
4) New starting compound: L-Aspartate <=> beta-Alanine. L-Aspartate <=> beta-Alanine + CO2 (R00489, EC 4.1.1.11). Catalysed by aspartate 1-decarboxylase: EAT1b_3017.
5) (R)-Pantoate + beta-Alanine <=> Pantothenate. ATP + (R)-Pantoate + beta-Alanine <=> AMP + Diphosphate + Pantothenate (R02473, EC 6.3.2.1). Catalysed by pantoate--beta-alanine ligase: EAT1b_3016.

Reaction sequence 7:
1) L-Serine <=> O-Acetyl-L-serine. L-Serine + Acetyl-CoA <=> O-Acetyl-L-serine + CoA (R00586, EC 2.3.1.30). Catalysed by serine O-acetyltransferase: EAT1b_1655.
2) O-Acetyl-L-serine + Hydrogen sulfide <=> L-Cysteine. O-Acetyl-L-serine + Hydrogen sulfide <=> L-Cysteine + Acetate (R00897, EC 2.5.1.47). Catalysed by cysteine synthase: EAT1b_1673.

Reaction sequence 8 (genes listed for only part of it):
1) L-Glutamate <=> L-Glutamyl-tRNA(Glu). Reaction R05578. No gene is listed for this step.
2) L-Glutamyl-tRNA(Glu) <=> (S)-4-Amino-5-oxopentanoate. L-Glutamyl-tRNA(Glu) + NADPH + H+ <=> (S)-4-Amino-5-oxopentanoate + tRNA(Glu) + NADP+ (R04109, EC 1.2.1.70). Catalysed by glutamyl-tRNA reductase: EAT1b_2642.
3) (S)-4-Amino-5-oxopentanoate <=> 5-Aminolevulinate. 5-Aminolevulinate <=> (S)-4-Amino-5-oxopentanoate (R02272, EC 5.4.3.8). Catalysed by glutamate-1-semialdehyde 2,1-aminomutase: EAT1b_2420, EAT1b_2646.
4) 5-Aminolevulinate <=> Porphobilinogen. 2 5-Aminolevulinate <=> Porphobilinogen + 2 H2O (R00036, EC 4.2.1.24). Catalysed by porphobilinogen synthase: EAT1b_2645.
5) Porphobilinogen <=> Hydroxymethylbilane. 4 Porphobilinogen + H2O <=> Hydroxymethylbilane + 4 Ammonia (R00084, EC 2.5.1.61). Catalysed by hydroxymethylbilane synthase: EAT1b_2643.
6) Hydroxymethylbilane <=> Uroporphyrinogen III. Hydroxymethylbilane <=> Uroporphyrinogen III + H2O (R03165, EC 4.2.1.75). Catalysed by uroporphyrinogen-III synthase: EAT1b_2644.
7) Uroporphyrinogen III <=> Coproporphyrinogen III. Uroporphyrinogen III <=> Coproporphyrinogen III + 4 CO2 (R03197, EC 4.1.1.37). Catalysed by uroporphyrinogen decarboxylase: EAT1b_2463.
8) Coproporphyrinogen III <=> Protoporphyrinogen IX. Reaction R03220 or R06895. No gene is listed for this step.
9) Protoporphyrinogen IX <=> Protoporphyrin. Protoporphyrinogen IX + 3 Oxygen <=> Protoporphyrin + 3 Hydrogen peroxide (R03222, EC 1.3.3.4). Catalysed by protoporphyrinogen/coproporphyrinogen III oxidase: EAT1b_2249, EAT1b_2465. Alternatively: Protoporphyrinogen IX + 3 Quinone <=> Protoporphyrin + 3 Hydroquinone (R09489, EC 1.3.5.3). Catalysed by menaquinone-dependent protoporphyrinogen oxidase: EAT1b_1942.
10) Protoporphyrin <=> Heme. Protoporphyrin + Fe2+ <=> Heme + 2 H+ (R00310, EC 4.98.1.1). Catalysed by protoporphyrin/coproporphyrin ferrochelatase: EAT1b_2464.

Reaction sequence 9 (genes listed for only part of it):
1) Chorismate <=> Isochorismate (R01717, EC 5.4.4.2). Catalysed by menaquinone-specific isochorismate synthase: EAT1b_2375.
2) Isochorismate <=> 2-Succinyl-5-enolpyruvyl-6-hydroxy-3-cyclohexene-1-carboxylate. Isochorismate + 2-Oxoglutarate <=> 2-Succinyl-5-enolpyruvyl-6-hydroxy-3-cyclohexene-1-carboxylate + CO2 (R08165, EC 2.2.1.9). Catalysed by 2-succinyl-5-enolpyruvyl-6-hydroxy-3-cyclohexene-1-carboxylate synthase: EAT1b_2374.
3) 2-Succinyl-5-enolpyruvyl-6-hydroxy-3-cyclohexene-1-carboxylate <=> (1R,6R)-6-Hydroxy-2-succinylcyclohexa-2,4-diene-1-carboxylate. 2-Succinyl-5-enolpyruvyl-6-hydroxy-3-cyclohexene-1-carboxylate <=> (1R,6R)-6-Hydroxy-2-succinylcyclohexa-2,4-diene-1-carboxylate + Pyruvate (R08166, EC 4.2.99.20). Catalysed by 2-succinyl-6-hydroxy-2,4-cyclohexadiene-1-carboxylate synthase: EAT1b_2373.
4) (1R,6R)-6-Hydroxy-2-succinylcyclohexa-2,4-diene-1-carboxylate <=> 2-Succinylbenzoate. 2-Succinylbenzoate + H2O <=> (1R,6R)-6-Hydroxy-2-succinylcyclohexa-2,4-diene-1-carboxylate (R04031, EC 4.2.1.113). Catalysed by o-succinylbenzoate synthase: EAT1b_2370.
5) 2-Succinylbenzoate <=> 2-Succinylbenzoyl-CoA. ATP + 2-Succinylbenzoate + CoA <=> AMP + Diphosphate + 2-Succinylbenzoyl-CoA (R04030, EC 6.2.1.26). Catalysed by o-succinylbenzoate---CoA ligase: EAT1b_2371.
6) 2-Succinylbenzoyl-CoA <=> 1,4-Dihydroxy-2-naphthoyl-CoA. 2-Succinylbenzoyl-CoA <=> 1,4-Dihydroxy-2-naphthoyl-CoA + H2O (R07263, EC 4.1.3.36). Catalysed by naphthoate synthase: EAT1b_2372.
7) 1,4-Dihydroxy-2-naphthoyl-CoA <=> 1,4-Dihydroxy-2-naphthoate. Reaction R07262. No gene is listed for this step.
8) 1,4-Dihydroxy-2-naphthoate + all-trans-Polyprenyl diphosphate <=> Demethylmenaquinol. all-trans-Polyprenyl diphosphate + 1,4-Dihydroxy-2-naphthoate <=> Demethylmenaquinol + Diphosphate + CO2 (R10757, EC 2.5.1.74). Catalysed by 1,4-dihydroxy-2-naphthoate polyprenyltransferase: EAT1b_2376.
9) Demethylmenaquinol <=> Menaquinol. Demethylmenaquinol + S-Adenosyl-L-methionine <=> Menaquinol + S-Adenosyl-L-homocysteine (R09736, EC 2.1.1.163). Catalysed by demethylmenaquinone methyltransferase / 2-methoxy-6-polyprenyl-1,4-benzoquinol methylase: EAT1b_2994.

Reaction sequence 10 (genes listed for only part of it):
1) D-Glyceraldehyde 3-phosphate + Pyruvate <=> 1-Deoxy-D-xylulose 5-phosphate. Pyruvate + D-Glyceraldehyde 3-phosphate <=> 1-Deoxy-D-xylulose 5-phosphate + CO2 (R05636, EC 2.2.1.7). Catalysed by 1-deoxy-D-xylulose-5-phosphate synthase: EAT1b_0518.
2) 1-Deoxy-D-xylulose 5-phosphate <=> 2-C-Methyl-D-erythritol 4-phosphate. 2-C-Methyl-D-erythritol 4-phosphate + NADP+ <=> 1-Deoxy-D-xylulose 5-phosphate + NADPH + H+ (R05688, EC 1.1.1.267). Catalysed by 1-deoxy-D-xylulose-5-phosphate reductoisomerase: EAT1b_2948.
3) 2-C-Methyl-D-erythritol 4-phosphate <=> 4-(Cytidine 5'-diphospho)-2-C-methyl-D-erythritol. 2-C-Methyl-D-erythritol 4-phosphate + CTP <=> 4-(Cytidine 5'-diphospho)-2-C-methyl-D-erythritol + Diphosphate (R05633, EC 2.7.7.60). Catalysed by 2-C-methyl-D-erythritol 4-phosphate cytidylyltransferase: EAT1b_1658.
4) 4-(Cytidine 5'-diphospho)-2-C-methyl-D-erythritol <=> 2-Phospho-4-(cytidine 5'-diphospho)-2-C-methyl-D-erythritol. 4-(Cytidine 5'-diphospho)-2-C-methyl-D-erythritol + ATP <=> 2-Phospho-4-(cytidine 5'-diphospho)-2-C-methyl-D-erythritol + ADP (R05634, EC 2.7.1.148). Catalysed by 4-diphosphocytidyl-2-C-methyl-D-erythritol kinase: EAT1b_1691.
5) 2-Phospho-4-(cytidine 5'-diphospho)-2-C-methyl-D-erythritol <=> 2-C-Methyl-D-erythritol 2,4-cyclodiphosphate. 2-Phospho-4-(cytidine 5'-diphospho)-2-C-methyl-D-erythritol <=> 2-C-Methyl-D-erythritol 2,4-cyclodiphosphate + CMP (R05637, EC 4.6.1.12). Catalysed by 2-C-methyl-D-erythritol 2,4-cyclodiphosphate synthase: EAT1b_1657.
6) 2-C-Methyl-D-erythritol 2,4-cyclodiphosphate <=> 1-Hydroxy-2-methyl-2-butenyl 4-diphosphate. 2-C-Methyl-D-erythritol 2,4-cyclodiphosphate + 2 Reduced ferredoxin <=> 1-Hydroxy-2-methyl-2-butenyl 4-diphosphate + H2O + 2 Oxidized ferredoxin (R08689, EC 1.17.7.1). Catalysed by (E)-4-hydroxy-3-methylbut-2-enyl-diphosphate synthase: EAT1b_0571. Alternatively: 1-Hydroxy-2-methyl-2-butenyl 4-diphosphate + H2O + Oxidized flavodoxin <=> 2-C-Methyl-D-erythritol 2,4-cyclodiphosphate + Reduced flavodoxin (R10859, EC 1.17.7.3). Catalysed by (E)-4-hydroxy-3-methylbut-2-enyl-diphosphate synthase: EAT1b_0571.
7) 1-Hydroxy-2-methyl-2-butenyl 4-diphosphate <=> Isopentenyl diphosphate. 1-Hydroxy-2-methyl-2-butenyl 4-diphosphate + 2 Reduced ferredoxin + 2 H+ <=> Isopentenyl diphosphate + 2 Oxidized ferredoxin + H2O (R05884, EC 1.17.7.4). Catalysed by 4-hydroxy-3-methylbut-2-en-1-yl diphosphate reductase: EAT1b_0585.
8) Isopentenyl diphosphate <=> Dimethylallyl diphosphate. Reaction R01123. No gene is listed for this step.

Reaction sequence 11 (genes listed for only part of it):
1) L-Aspartate <=> 4-Phospho-L-aspartate. ATP + L-Aspartate <=> ADP + 4-Phospho-L-aspartate (R00480, EC 2.7.2.4). Catalysed by aspartate kinase: EAT1b_2260.
2) 4-Phospho-L-aspartate <=> L-Aspartate 4-semialdehyde. L-Aspartate 4-semialdehyde + Orthophosphate + NADP+ <=> 4-Phospho-L-aspartate + NADPH + H+ (R02291, EC 1.2.1.11). Catalysed by aspartate-semialdehyde dehydrogenase: EAT1b_2261.
3) L-Aspartate 4-semialdehyde <=> (2S,4S)-4-Hydroxy-2,3,4,5-tetrahydrodipicolinate. L-Aspartate 4-semialdehyde + Pyruvate <=> (2S,4S)-4-Hydroxy-2,3,4,5-tetrahydrodipicolinate + H2O (R10147, EC 4.3.3.7). Catalysed by 4-hydroxy-tetrahydrodipicolinate synthase: EAT1b_2262.
4) (2S,4S)-4-Hydroxy-2,3,4,5-tetrahydrodipicolinate <=> 2,3,4,5-Tetrahydrodipicolinate. 2,3,4,5-Tetrahydrodipicolinate + NAD+ + H2O <=> (2S,4S)-4-Hydroxy-2,3,4,5-tetrahydrodipicolinate + NADH + H+ (R04198, EC 1.17.1.8). Catalysed by 4-hydroxy-tetrahydrodipicolinate reductase: EAT1b_2263. Alternatively: 2,3,4,5-Tetrahydrodipicolinate + NADP+ + H2O <=> (2S,4S)-4-Hydroxy-2,3,4,5-tetrahydrodipicolinate + NADPH + H+ (R04199, EC 1.17.1.8). Catalysed by 4-hydroxy-tetrahydrodipicolinate reductase: EAT1b_2263.
5) 2,3,4,5-Tetrahydrodipicolinate <=> LL-2,6-Diaminoheptanedioate. Reaction R07613. No gene is listed for this step.
6) LL-2,6-Diaminoheptanedioate <=> meso-2,6-Diaminoheptanedioate. Reaction R02735. No gene is listed for this step.
7) meso-2,6-Diaminoheptanedioate <=> L-Lysine. meso-2,6-Diaminoheptanedioate <=> L-Lysine + CO2 (R00451, EC 4.1.1.20). Catalysed by diaminopimelate decarboxylase: EAT1b_2267.

Reaction sequence 12 (genes listed for only part of it):
1) Ammonia <=> L-Glutamine. ATP + L-Glutamate + Ammonia <=> ADP + Orthophosphate + L-Glutamine (R00253, EC 6.3.1.2). Catalysed by glutamine synthetase: EAT1b_0300, EAT1b_0411.
2) L-Glutamine <=> Carbamoyl phosphate. 2 ATP + L-Glutamine + HCO3- + H2O <=> 2 ADP + Orthophosphate + L-Glutamate + Carbamoyl phosphate (R00575, EC 6.3.5.5). Catalysed by carbamoyl-phosphate synthase large subunit: EAT1b_2069, EAT1b_2855; carbamoyl-phosphate synthase small subunit: EAT1b_2068, EAT1b_2854.
3) Carbamoyl phosphate <=> L-Citrulline. Carbamoyl phosphate + L-Ornithine <=> Orthophosphate + L-Citrulline (R01398, EC 2.1.3.3). Catalysed by ornithine carbamoyltransferase: EAT1b_1476, EAT1b_2070.
4) L-Citrulline <=> N-(L-Arginino)succinate. ATP + L-Citrulline + L-Aspartate <=> AMP + Diphosphate + N-(L-Arginino)succinate (R01954, EC 6.3.4.5). Catalysed by argininosuccinate synthase: EAT1b_0368.
5) N-(L-Arginino)succinate <=> L-Arginine. N-(L-Arginino)succinate <=> Fumarate + L-Arginine (R01086, EC 4.3.2.1). Catalysed by argininosuccinate lyase: EAT1b_0369.
6) L-Arginine <=> CO2 + Ammonia. Reaction R13308. No gene is listed for this step.

Reaction sequence 13:
1) Dimethylallyl diphosphate + Isopentenyl diphosphate <=> Geranyl diphosphate. Dimethylallyl diphosphate + Isopentenyl diphosphate <=> Diphosphate + Geranyl diphosphate (R01658, EC 2.5.1.1). Catalysed by geranylgeranyl diphosphate synthase, type II: EAT1b_0519.
2) Geranyl diphosphate + Isopentenyl diphosphate <=> trans,trans-Farnesyl diphosphate. Geranyl diphosphate + Isopentenyl diphosphate <=> Diphosphate + trans,trans-Farnesyl diphosphate (R02003, EC 2.5.1.10). Catalysed by geranylgeranyl diphosphate synthase, type II: EAT1b_0519.
3) trans,trans-Farnesyl diphosphate + Isopentenyl diphosphate <=> Geranylgeranyl diphosphate. trans,trans-Farnesyl diphosphate + Isopentenyl diphosphate <=> Diphosphate + Geranylgeranyl diphosphate (R02061, EC 2.5.1.29). Catalysed by geranylgeranyl diphosphate synthase, type II: EAT1b_0519.

Reaction sequence 14 (genes listed for only part of it):
1) D-Glucose 1-phosphate <=> ADP-glucose. ATP + D-Glucose 1-phosphate <=> Diphosphate + ADP-glucose (R00948, EC 2.7.7.27). Catalysed by glucose-1-phosphate adenylyltransferase: EAT1b_2433, EAT1b_2434.
2) ADP-glucose <=> Amylose. ADP-glucose + Amylose <=> ADP + Amylose (R02421, EC 2.4.1.21). Catalysed by starch synthase: EAT1b_2435.
3) Amylose <=> Starch (R02110, EC 2.4.1.18). Catalysed by 1,4-alpha-glucan branching enzyme: EAT1b_0558.
4) Starch <=> Maltodextrin. Reaction R11261. No gene is listed for this step.
5) Maltodextrin <=> 1-alpha-D-[(1->4)-alpha-D-Glucosyl](n-1)-alpha-D-glucopyranoside. Reaction R01824. No gene is listed for this step.
6) 1-alpha-D-[(1->4)-alpha-D-Glucosyl](n-1)-alpha-D-glucopyranoside <=> alpha,alpha-Trehalose. Reaction R11256. No gene is listed for this step.

Reaction sequence 15 (genes listed for only part of it):
1) D-Glucose 1-phosphate <=> dTDP-glucose. dTTP + D-Glucose 1-phosphate <=> Diphosphate + dTDP-glucose (R02328, EC 2.7.7.24). Catalysed by glucose-1-phosphate thymidylyltransferase: EAT1b_1185.
2) dTDP-glucose <=> dTDP-4-oxo-6-deoxy-D-glucose. dTDP-glucose <=> dTDP-4-oxo-6-deoxy-D-glucose + H2O (R06513, EC 4.2.1.46). Catalysed by dTDP-glucose 4,6-dehydratase: EAT1b_1184.
3) dTDP-4-oxo-6-deoxy-D-glucose <=> dTDP-4-dehydro-beta-L-rhamnose. Reaction R06514. No gene is listed for this step.
4) dTDP-4-dehydro-beta-L-rhamnose <=> dTDP-L-rhamnose. dTDP-L-rhamnose + NADP+ <=> dTDP-4-dehydro-beta-L-rhamnose + NADPH + H+ (R02777, EC 1.1.1.133). Catalysed by dTDP-4-dehydrorhamnose reductase: EAT1b_2300.

Further reactions:
trans,trans-Farnesyl diphosphate <=> Presqualene diphosphate. 2 trans,trans-Farnesyl diphosphate <=> Diphosphate + Presqualene diphosphate (R00702, EC 2.5.1.96). Catalysed by 4,4'-diapophytoene synthase: EAT1b_2492.
3-Oxo-OPC8-CoA <=> OPC6-CoA. OPC6-CoA + Acetyl-CoA <=> CoA + 3-Oxo-OPC8-CoA (R07891, EC 2.3.1.16). Catalysed by acetyl-CoA acyltransferase: EAT1b_0816.
3-Oxo-OPC6-CoA <=> OPC4-CoA. OPC4-CoA + Acetyl-CoA <=> CoA + 3-Oxo-OPC6-CoA (R07895, EC 2.3.1.16). Catalysed by acetyl-CoA acyltransferase: EAT1b_0816.
3-Oxo-OPC4-CoA <=> (+)-7-Isojasmonic acid CoA. (+)-7-Isojasmonic acid CoA + Acetyl-CoA <=> CoA + 3-Oxo-OPC4-CoA (R07899, EC 2.3.1.16). Catalysed by acetyl-CoA acyltransferase: EAT1b_0816.
15-cis-Phytoene <=> all-trans-Phytofluene. 15-cis-Phytoene + Acceptor <=> all-trans-Phytofluene + Reduced acceptor (R09692, EC 1.3.99.28, 1.3.99.29, 1.3.99.31). Catalysed by phytoene desaturase: EAT1b_2491.
all-trans-Phytofluene <=> all-trans-zeta-Carotene. all-trans-Phytofluene + Acceptor <=> all-trans-zeta-Carotene + Reduced acceptor (R04787, EC 1.3.99.28, 1.3.99.29, 1.3.99.31). Catalysed by phytoene desaturase: EAT1b_2491.
all-trans-zeta-Carotene <=> all-trans-Neurosporene. all-trans-zeta-Carotene + Reduced acceptor + Oxygen <=> all-trans-Neurosporene + 2 H2O + Acceptor (R04798, EC 1.3.99.26, 1.3.99.28, 1.3.99.31). Catalysed by phytoene desaturase: EAT1b_2491.
all-trans-Neurosporene <=> Lycopene. all-trans-Neurosporene + Reduced acceptor + Oxygen <=> Lycopene + Acceptor + 2 H2O (R04800, EC 1.3.99.26, 1.3.99.31). Catalysed by phytoene desaturase: EAT1b_2491.
Acetyl-CoA <=> Acetoacetyl-CoA. 2 Acetyl-CoA <=> CoA + Acetoacetyl-CoA (R00238, EC 2.3.1.16). Catalysed by acetyl-CoA acyltransferase: EAT1b_0816.
(S)-3-Methyl-2-oxopentanoic acid <=> L-Isoleucine. L-Isoleucine + 2-Oxoglutarate <=> (S)-3-Methyl-2-oxopentanoic acid + L-Glutamate (R02199, EC 2.6.1.42). Catalysed by branched-chain amino acid aminotransferase: EAT1b_2265.
2-Phosphoglycolate <=> Glycolate. 2-Phosphoglycolate + H2O <=> Glycolate + Orthophosphate (R01334, EC 3.1.3.18). Catalysed by phosphoglycolate phosphatase: EAT1b_1462, EAT1b_1780.
Hydrogen peroxide <=> Oxygen. 2 Hydrogen peroxide <=> Oxygen + 2 H2O (R00009, EC 1.11.1.6). Catalysed by catalase: EAT1b_1828, EAT1b_2525.
Glycine <=> L-Serine. 5,10-Methylenetetrahydrofolate + Glycine + H2O <=> Tetrahydrofolate + L-Serine (R00945, EC 2.1.2.1). Catalysed by glycine hydroxymethyltransferase: EAT1b_1325.
Hydroxypyruvate <=> D-Glycerate. D-Glycerate + NAD+ <=> Hydroxypyruvate + NADH + H+ (R01388, EC 1.1.1.26). Catalysed by glyoxylate reductase: EAT1b_1843.
Glycine <=> Ammonia. Glycine + Tetrahydrofolate + NAD+ <=> 5,10-Methylenetetrahydrofolate + Ammonia + CO2 + NADH + H+ (R01221, EC 1.4.1.27). Catalysed by glycine cleavage system P protein (glycine dehydrogenase) subunit 1: EAT1b_0535; glycine cleavage system P protein (glycine dehydrogenase) subunit 2: EAT1b_0534; dihydrolipoyl dehydrogenase: EAT1b_0508, EAT1b_2788; glycine cleavage system T protein (aminomethyltransferase): EAT1b_0536; glycine cleavage system H protein: EAT1b_0812.
2-Methoxy-6-all-trans-polyprenyl-1,4-benzoquinol <=> 5-Methoxy-2-methyl-3-(all-trans-polyprenyl)benzene-1,4-diol. S-Adenosyl-L-methionine + 2-Methoxy-6-all-trans-polyprenyl-1,4-benzoquinol <=> S-Adenosyl-L-homocysteine + 5-Methoxy-2-methyl-3-(all-trans-polyprenyl)benzene-1,4-diol (R09737, EC 2.1.1.201). Catalysed by demethylmenaquinone methyltransferase / 2-methoxy-6-polyprenyl-1,4-benzoquinol methylase: EAT1b_2994.
D-Fructose 6-phosphate <=> D-Mannose 6-phosphate. D-Mannose 6-phosphate <=> D-Fructose 6-phosphate (R00772, EC 5.3.1.8). Catalysed by mannose-6-phosphate isomerase: EAT1b_1514, EAT1b_1882.
D-Mannose 1-phosphate <=> GDP-mannose. GTP + D-Mannose 1-phosphate <=> Diphosphate + GDP-mannose (R00885, EC 2.7.7.13). Catalysed by mannose-1-phosphate guanylyltransferase: EAT1b_1513.
Anthraniloyl-CoA <=> 2-Methylquinolin-4-ol. Anthraniloyl-CoA + 2 Malonyl-CoA <=> 2-Methylquinolin-4-ol + 3 CO2 + 3 CoA (R12049, EC 2.3.1.-). Catalysed by acyl carrier protein: EAT1b_2886.
Indoleglycerol phosphate <=> Indole. Indoleglycerol phosphate <=> Indole + D-Glyceraldehyde 3-phosphate (R02340, EC 4.2.1.20). Catalysed by tryptophan synthase alpha chain: EAT1b_1449; tryptophan synthase beta chain: EAT1b_1450.
L-Methionine <=> S-Adenosyl-L-methionine. Orthophosphate + Diphosphate + S-Adenosyl-L-methionine <=> ATP + L-Methionine + H2O (R00177, EC 2.5.1.6). Catalysed by S-adenosylmethionine synthetase: EAT1b_0742.
Chorismate <=> Prephenate (R01715, EC 5.4.99.5). Catalysed by 3-deoxy-7-phosphoheptulonate synthase / chorismate mutase: EAT1b_0700.
Phenylpyruvate <=> L-Phenylalanine. L-Phenylalanine + 2-Oxoglutarate <=> Phenylpyruvate + L-Glutamate (R00694, EC 2.6.1.1, 2.6.1.9). Catalysed by aspartate aminotransferase: EAT1b_3021; histidinol-phosphate aminotransferase: EAT1b_0084, EAT1b_0093.
Fe-coproporphyrin III <=> Heme. Fe-coproporphyrin III + 2 S-Adenosyl-L-methionine <=> Heme + 2 CO2 + 2 5'-Deoxyadenosine + 2 L-Methionine (R12002, EC 1.3.98.6). Catalysed by AdoMet-dependent heme synthase: EAT1b_2248.
Fe-coproporphyrin III <=> Heme. Fe-coproporphyrin III + 2 Hydrogen peroxide <=> Heme + 2 CO2 + 4 H2O (R11522, EC 1.3.98.5). Catalysed by hydrogen peroxide-dependent heme synthase: EAT1b_1445.
Kanosamine 6-phosphate <=> Kanosamine. Kanosamine 6-phosphate + H2O <=> Kanosamine + Orthophosphate (R10547, EC 3.1.3.92). Catalysed by kanosamine-6-phosphate phosphatase: EAT1b_1493.
Cadaverine => N-Hydroxycadaverine. Cadaverine + FADH2 + Oxygen <=> N-Hydroxycadaverine + FAD + H2O (R13598, EC 1.14.13.-). Catalysed by putrescine/cadaverine/1,3-diaminopropane N-hydroxylase: EAT1b_0750.
Presqualene diphosphate <=> 4,4'-Diapophytoene. Presqualene diphosphate <=> 4,4'-Diapophytoene + Diphosphate (R09793, EC 2.5.1.96). Catalysed by 4,4'-diapophytoene synthase: EAT1b_2492.
4,4'-Diapophytoene <=> 4,4'-Diaponeurosporene. 4,4'-Diapophytoene + 3 FAD <=> 4,4'-Diaponeurosporene + 3 FADH2 (R07653, EC 1.3.8.2). Catalysed by 4,4'-diapophytoene desaturase: EAT1b_2490.
L-Glutamate + L-Cysteine => gamma-L-Glutamyl-L-cysteine. ATP + L-Glutamate + L-Cysteine <=> ADP + Orthophosphate + gamma-L-Glutamyl-L-cysteine (R00894, EC 6.3.2.2). Catalysed by glutamate---cysteine ligase: EAT1b_1422.
trans,trans-Farnesyl diphosphate <=> di-trans,poly-cis-Undecaprenyl diphosphate. trans,trans-Farnesyl diphosphate + 8 Isopentenyl diphosphate <=> di-trans,poly-cis-Undecaprenyl diphosphate + 8 Diphosphate (R06447, EC 2.5.1.31). Catalysed by undecaprenyl diphosphate synthase: EAT1b_2946.
trans,trans-Farnesyl diphosphate <=> all-trans-Heptaprenyl diphosphate. trans,trans-Farnesyl diphosphate + 4 Isopentenyl diphosphate <=> all-trans-Heptaprenyl diphosphate + 4 Diphosphate (R09247, EC 2.5.1.30). Catalysed by heptaprenyl diphosphate synthase component 1: EAT1b_2993; heptaprenyl diphosphate synthase component 2: EAT1b_2995.
Acyl-carrier protein + Malonyl-CoA <=> Malonyl-[acyl-carrier protein]. Malonyl-CoA + Acyl-carrier protein <=> CoA + Malonyl-[acyl-carrier protein] (R01626, EC 2.3.1.39). Catalysed by [acyl-carrier-protein] S-malonyltransferase: EAT1b_2884.
Acetyl-CoA <=> Malonyl-CoA. ATP + Acetyl-CoA + HCO3- <=> ADP + Orthophosphate + Malonyl-CoA (R00742, EC 6.4.1.2). Catalysed by acetyl-CoA carboxylase, biotin carboxylase subunit: EAT1b_0524; acetyl-CoA carboxylase carboxyl transferase subunit alpha: EAT1b_0671; acetyl-CoA carboxylase carboxyl transferase subunit beta: EAT1b_0672; acetyl-CoA carboxylase biotin carboxyl carrier protein: EAT1b_0525.
Acetaldehyde <=> Acetate. Acetaldehyde + NAD+ + H2O <=> Acetate + NADH + H+ (R00710, EC 1.2.1.3). Catalysed by aldehyde dehydrogenase (NAD+): EAT1b_1538, EAT1b_2338.
Acetate <=> Acetyl-CoA. ATP + Acetate + CoA <=> AMP + Diphosphate + Acetyl-CoA (R00235, EC 6.2.1.1). Catalysed by acetyl-CoA synthetase: EAT1b_0695.
Propanoyl-CoA + Acetyl-CoA <=> 2-Methylacetoacetyl-CoA. Propanoyl-CoA + Acetyl-CoA <=> CoA + 2-Methylacetoacetyl-CoA (R00927, EC 2.3.1.16). Catalysed by acetyl-CoA acyltransferase: EAT1b_0816.
cis-beta-D-Glucosyl-2-hydroxycinnamate <=> cis-2-Hydroxycinnamate. cis-beta-D-Glucosyl-2-hydroxycinnamate + H2O <=> cis-2-Hydroxycinnamate + D-Glucose (R04998, EC 3.2.1.21). Catalysed by beta-glucosidase: EAT1b_1776; beta-glucosidase: EAT1b_2183.
Acetaldehyde <=> Acetate. Acetaldehyde + NADP+ + H2O <=> Acetate + NADPH + H+ (R00711, EC 1.2.1.-). Catalysed by aldehyde dehydrogenase: EAT1b_2411.

The pathway described above: Biosynthesis of secondary metabolites - Exiguobacterium sp. AT1b
KEGG pathway eat01110
Class: Pathway map
